One subsystem of 1776391.3 (emmamglass/ProbioticsAndWomensHealth), a genome-scale metabolic model of Romboutsia timonensis: 3 reactions and 3 genes.
The model file names no subsystems; reactions are grouped by the subsystem or pathway that their identifiers have in BiGG, VMH, KEGG or MetaCyc, so a group may be only a fragment of its pathway.
Identifiers like cdc:CD196_3349 are KEGG genes, often of other species, which seem to stand in for this genome's matching genes.

1. Biotin:CoA ligase (AMP-forming), EC 6.2.1.11, 6.3.4.10, 6.3.4.11
   BIOT + ATP -> Biotinyl-5-AMP + PPi  (cytosol)
   Genes: cdc:CD196_3349 or wci:WS105_0555

2. Biotinyl-5'-AMP:apo-[carboxylase] ligase (AMP-forming), EC 6.3.4.10, 6.3.4.11, 6.3.4.15
   Apo-[carboxylase] + Biotinyl-5-AMP <-> Holo-[carboxylase] + AMP + 2 H+  (cytosol)
   Genes: cdc:CD196_3349 or wci:WS105_0555

3. Pimelyl-[Acyl-Carrier Protein] Methyl Ester Hydrolase, EC 3.1.1.85
   O-[S-(6-methoxycarbonylhexanoyl)pantetheine-4'-phosphoryl]-L-serine(1-) residue + H2O <-> 7-Hydroxy-7-oxoheptanoyl-[acyl-carrier protein] + Methanol  (cytosol)
   Genes: pef:A7E78_02765

Genes: cdc:CD196_3349, wci:WS105_0555, pef:A7E78_02765

Subsystem: Biotin metabolism